Butanoate metabolism in Yersinia enterocolitica subsp enterocolitica WA 314
Subsystem of AGORA2 Yersinia enterocolitica subsp enterocolitica WA 314, a genome-scale metabolic model of Yersinia enterocolitica subsp enterocolitica WA 314, version 2.01. It holds 6 reactions and 8 genes.

- (S)-3-hydroxybutanoyl-CoA(4-) <-> (R)-3-hydroxybutanoyl-CoA(4-) in the cytosol. (S)-3-Hydroxybutanoyl-coa[c] 3-epimerase (EC 5.1.2.3), encoded by (YWA314_RS09530 or YWA314_RS00635) or (YWA314_RS00635 or YWA314_RS09530). MetaNetX MNXR6494.
- (S)-2-Acetolactate + proton -> (R)-Acetoin + Carbon dioxide in the cytosol. acetolactate decarboxylase (EC 4.1.1.5), encoded by WP_032903184.1 or YWA314_RS04050. MetaNetX MNXR79588.
- proton + trans-Hex-2-enoyl-CoA + Nicotinamide adenine dinucleotide - reduced <-> Hexanoyl-CoA (n-C6:0CoA) + Nicotinamide adenine dinucleotide in the cytosol. acyl-CoA dehydrogenase (hexanoyl-CoA) (EC 1.3.8.1), encoded by YWA314_RS18550. MetaNetX MNXR413.
- Glutaconoyl-CoA <-> crotonoyl-CoA(4-) + Carbon dioxide in the cytosol. Glutaconyl-1-CoA carboxy-lyase, encoded by WP_005172175.1.
- crotonoyl-CoA(4-) + proton + Nicotinamide adenine dinucleotide - reduced <-> Butanoyl-CoA + Nicotinamide adenine dinucleotide in the cytosol. acyl-CoA dehydrogenase (butanoyl-CoA) (EC 1.3.8.1), encoded by YWA314_RS18550 or YWA314_RS21820. MetaNetX MNXR410.
- Butanoyl-CoA + Flavin adenine dinucleotide oxidized -> crotonoyl-CoA(4-) + Flavin adenine dinucleotide reduced in the cytosol. acyl-CoA dehydrogenase (butanoyl-CoA), encoded by WP_032903286.1.

Genes: YWA314_RS09530, YWA314_RS00635, WP_032903184.1, YWA314_RS04050, YWA314_RS18550, YWA314_RS21820, WP_032903286.1, WP_005172175.1